Aminosugar metabolism in Staphylococcus aureus subsp aureus NCTC 8325
Subsystem of AGORA2 Staphylococcus aureus subsp aureus NCTC 8325, a genome-scale metabolic model of Staphylococcus aureus subsp aureus NCTC 8325, version 2.01. It holds 13 reactions and 16 genes.

1. N-Acetylneuraminate lyase (ACNML), EC 4.1.3.3
   N-acetylneuraminate => N-acetyl-D-mannosamine + Pyruvate  (cytosol)
   Genes: SAOUHSC_00295
   Rhea 23299; KEGG R01811; MetaNetX MNXR95296

2. N-Acetyl-D-Mannosamine Kinase (AMANK), EC 2.7.1.60
   N-acetyl-D-mannosamine + ATP => N-acetyl-D-mannosamine 6-phosphate(2-) + ADP + H+  (cytosol)
   Genes: SAOUHSC_00296
   Rhea 25256; KEGG R02705; MetaNetX MNXR95805

3. N-acetylmannosamine 6-phosphate epimerase (AMANAPEr), EC 5.1.3.9
   N-acetyl-D-mannosamine 6-phosphate(2-) <=> N-acetyl-D-glucosamine 6-phosphate(2-)  (cytosol)
   Genes: SAOUHSC_00298
   MetaNetX MNXR81674

4. N-Acetylglucosamine-6-Phosphate Deacetylase (AGDC), EC 3.5.1.25
   N-acetyl-D-glucosamine 6-phosphate(2-) + H2O => Acetate + D-Glucosamine 6-phosphate  (cytosol)
   Genes: SAOUHSC_00710
   Rhea 22939; KEGG R02059; MetaNetX MNXR95528

5. Glucosamine-6-Phosphate Deaminase (G6PDA), EC 3.5.99.6
   D-Glucosamine 6-phosphate + H2O => D-Fructose 6-phosphate + Ammonium  (cytosol)
   Genes: SAOUHSC_00552
   Rhea 12175; KEGG R00765; MetaNetX MNXR99905

6. Glutamine-Fructose-6-Phosphate Transaminase (GF6PTA), EC 2.6.1.16
   D-Fructose 6-phosphate + L-glutamine => D-Glucosamine 6-phosphate + L-glutamate  (cytosol)
   Genes: 93061.5.2170.peg
   MetaNetX MNXR100107

7. UDP-N-acetyl-D-glucosamine 2-epimerase (Hydrolysis) (UAG2EMA), EC 3.2.1.183, 5.1.3.14, 5.1.3.7
   H2O + UDP-N-acetyl-alpha-D-glucosamine(2-) <=> N-acetyl-D-mannosamine + H+ + UDP  (cytosol)
   Genes: SAOUHSC_02352 or SAOUHSC_00120 or SAOUHSC_00129
   KEGG R00414; MetaNetX MNXR105025

8. UDP-N-Acetylglucosamine Diphosphorylase (UAGDP), EC 2.7.7.23
   N-Acetyl-D-glucosamine 1-phosphate + H+ + UTP => Diphosphate + UDP-N-acetyl-alpha-D-glucosamine(2-)  (cytosol)
   Genes: 93061.5.426_5_4.peg
   MetaNetX MNXR105033

9. UDP-N-acetylglucosamine 2-epimerase (UAG2E), EC 5.1.3.14
   UDP-N-acetyl-alpha-D-glucosamine(2-) <=> UDP-N-acetyl-D-mannosamine  (cytosol)
   Genes: SAOUHSC_00129 or SAOUHSC_02352 or SAOUHSC_00120
   MetaNetX MNXR55976

10. beta-1,4-N-acetylmannosaminyltransferase (UACMAMAT), EC 2.4.1.187
   UDP-N-acetyl-D-mannosamine + Undecaprenyl diphospho N-acetyl-glucosamine <=> N-Acetyl-beta-D-mannosaminyl-1,4-N-acetyl-D- glucosaminyldiphosphoundecaprenol + H+ + UDP  (cytosol)
   Genes: SAOUHSC_00640
   MetaNetX MNXR71097

11. UDP-N-acetyl-D-mannosamine oxidoreductase (UACMAMO), EC 1.1.1.336
   H2O + 2 NAD+ + UDP-N-acetyl-D-mannosamine => 3 H+ + 2 NADH + UDP-N-acetyl-D-mannosaminouronate  (cytosol)
   Genes: SAOUHSC_00128
   MetaNetX MNXR55975

12. UDP-N-Acetylglucosamine 4-Epimerase (UAG4E), EC 5.1.3.7
   UDP-N-acetyl-alpha-D-glucosamine(2-) <=> UDP-N-acetyl-D-galactosamine(2-)  (cytosol)
   Genes: SAOUHSC_00088 or SAOUHSC_00127
   MetaNetX MNXR55978

13. UDP-N-acetylglucosamine 1-carboxyvinyltransferase (EC 2.5.1.7) (UAGCVT_r)
   Phosphoenolpyruvate + UDP-N-acetyl-alpha-D-glucosamine(2-) <=> phosphate + UDP-N-acetyl-3-O-(1-carboxyvinyl)-D-glucosamine  (cytosol)
   Genes: SAOUHSC_02365 or SAOUHSC_02337
   MetaNetX MNXR55980

Genes: SAOUHSC_00295, SAOUHSC_00710, SAOUHSC_00298, SAOUHSC_00296, SAOUHSC_00552, 93061.5.2170.peg, SAOUHSC_00640, SAOUHSC_00128, SAOUHSC_00129, SAOUHSC_02352, SAOUHSC_00120, SAOUHSC_00088, SAOUHSC_00127, SAOUHSC_02365, SAOUHSC_02337, 93061.5.426_5_4.peg